One subsystem of NP_bin_25_pep (JianfengLiu1/Biohydrogen_GEMs_iMeta), a genome-scale metabolic model of an organism or community that the file does not name: 49 reactions and 40 genes.
The model file names no subsystems; reactions are grouped by the subsystem or pathway that their identifiers have in BiGG, VMH, KEGG or MetaCyc, so a group may be only a fragment of its pathway.

1. 1,2 diacylglycerol transport via flipping (periplasm to cytoplasm, n-C14:0)
   1,2-Diacyl-sn-glycerol (ditetradecanoyl, n-C14:0) [periplasm] => 1,2-Diacyl-sn-glycerol (ditetradecanoyl, n-C14:0) [cytosol]

2. 1,2 diacylglycerol transport via flipping (periplasm to cytoplasm, n-C16:0)
   1,2-Diacyl-sn-glycerol (dihexadecanoyl, n-C16:0) [periplasm] => 1,2-Diacyl-sn-glycerol (dihexadecanoyl, n-C16:0) [cytosol]

3. (S)-Propane-1,2-diol facilitated transport (periplasm)
   (S)-Propane-1,2-diol [periplasm] <=> (S)-Propane-1,2-diol [cytosol]

4. 2-Acyl-sn-glycero-3-phosphoglycerol (n-C16:1) transporter via facilitated diffusion (periplasm)
   2-Acyl-sn-glycero-3-phosphoglycerol (n-C16:1) [periplasm] => 2-Acyl-sn-glycero-3-phosphoglycerol (n-C16:1) [cytosol]

5. N-acetylmuramate transport via PEP:Pyr PTS (periplasm)
   N-Acetylmuramate [periplasm] + Phosphoenolpyruvate [cytosol] => N-acetylmuramate 6-phosphate [cytosol] + Pyruvate [cytosol]

6. D-alanyl-D-alanine (DalaDala) transport via ABC system (periplasm)
   D-Alanyl-D-alanine [periplasm] + ATP [cytosol] + H2O [cytosol] => ADP [cytosol] + D-Alanyl-D-alanine [cytosol] + H+ [cytosol] + Phosphate [cytosol]
   Genes: NP_bin_25_GM000184 or (NP_bin_25_GM000183 and NP_bin_25_GM000820) or (NP_bin_25_GM000051 and NP_bin_25_GM000230 and NP_bin_25_GM000821) or (NP_bin_25_GM000230 and NP_bin_25_GM000821 and NP_bin_25_GM000822) or (NP_bin_25_GM000230 and NP_bin_25_GM000822 and NP_bin_25_GM001415) or (NP_bin_25_GM000477 and NP_bin_25_GM000821 and NP_bin_25_GM000822) or (NP_bin_25_GM000051 and NP_bin_25_GM000230 and NP_bin_25_GM000821 and NP_bin_25_GM001203) or (NP_bin_25_GM000230 and NP_bin_25_GM000821 and NP_bin_25_GM000822 and NP_bin_25_GM001415)

7. Arginine/agmatine antiport (periplasm)
   Agmatine [cytosol] + L-Arginine [periplasm] <=> Agmatine [periplasm] + L-Arginine [cytosol]

8. L-arginine transport via ABC system (periplasm), EC 3.6.3.21
   L-Arginine [periplasm] + ATP [cytosol] + H2O [cytosol] => ADP [cytosol] + L-Arginine [cytosol] + H+ [cytosol] + Phosphate [cytosol]
   Genes: NP_bin_25_GM000460 or NP_bin_25_GM001526 or (NP_bin_25_GM000460 and NP_bin_25_GM001127)

9. Cadmium (Cd+2) transport out via proton antiport (periplasm)
   Cadmium [cytosol] + H+ [periplasm] + Potassium [periplasm] => Cadmium [periplasm] + H+ [cytosol] + Potassium [cytosol]
   Genes: NP_bin_25_GM000967

10. Cellobiose transport via PEPPyr PTS
   Cellobiose [extracellular space] + Phosphoenolpyruvate [cytosol] => 6-Phospho-beta-D-glucosyl-(1,4)-D-glucose [cytosol] + Pyruvate [cytosol]

11. L-Cysteinylglycine (Cys-Gly) transport via ABC system (periplasm)
   ATP [cytosol] + Cys Gly [periplasm] + H2O [cytosol] => ADP [cytosol] + Cys Gly [cytosol] + H+ [cytosol] + Phosphate [cytosol]
   Genes: (NP_bin_25_GM000051 and NP_bin_25_GM000230 and NP_bin_25_GM000821) or (NP_bin_25_GM000230 and NP_bin_25_GM000821 and NP_bin_25_GM000822) or (NP_bin_25_GM000230 and NP_bin_25_GM000822 and NP_bin_25_GM001415) or (NP_bin_25_GM000477 and NP_bin_25_GM000821 and NP_bin_25_GM000822) or (NP_bin_25_GM000051 and NP_bin_25_GM000230 and NP_bin_25_GM000821 and NP_bin_25_GM001203) or (NP_bin_25_GM000230 and NP_bin_25_GM000821 and NP_bin_25_GM000822 and NP_bin_25_GM001415)

12. Cobalt transport out via proton antiporter (periplasm)
   Co2+ [cytosol] + H+ [periplasm] + Potassium [periplasm] => Co2+ [periplasm] + H+ [cytosol] + Potassium [cytosol]
   Genes: NP_bin_25_GM000967

13. D-alanine transport via ABC peptide transporter
   D-Alanine [periplasm] + ATP [cytosol] + H2O [cytosol] => ADP [cytosol] + D-Alanine [cytosol] + H+ [cytosol] + Phosphate [cytosol]
   Genes: NP_bin_25_GM000380 and NP_bin_25_GM001037

14. Sn-glycerol-3-phosphocholine transport via ABC system (periplasm)
   ATP [cytosol] + Sn-Glycero-3-phosphocholine [periplasm] + H2O [cytosol] => ADP [cytosol] + Sn-Glycero-3-phosphocholine [cytosol] + H+ [cytosol] + Phosphate [cytosol]
   Genes: NP_bin_25_GM000364 or NP_bin_25_GM001772

15. Sn-glycerol-3-phosphoethanolamine transport via ABC system (periplasm)
   ATP [cytosol] + Sn-Glycero-3-phosphoethanolamine [periplasm] + H2O [cytosol] => ADP [cytosol] + Sn-Glycero-3-phosphoethanolamine [cytosol] + H+ [cytosol] + Phosphate [cytosol]
   Genes: NP_bin_25_GM000364 or NP_bin_25_GM001772

16. Sn-glycerol-3-phosphoglycerol transport via ABC system (periplasm)
   ATP [cytosol] + Glycerophosphoglycerol [periplasm] + H2O [cytosol] => ADP [cytosol] + Glycerophosphoglycerol [cytosol] + H+ [cytosol] + Phosphate [cytosol]
   Genes: NP_bin_25_GM000364 or NP_bin_25_GM001772

17. Sn-glycerol-3-phosphoethanolamine transport via ABC system (periplasm)
   ATP [cytosol] + Sn-Glycero-3-phospho-1-inositol [periplasm] + H2O [cytosol] => ADP [cytosol] + Sn-Glycero-3-phospho-1-inositol [cytosol] + H+ [cytosol] + Phosphate [cytosol]
   Genes: NP_bin_25_GM000364 or NP_bin_25_GM001772

18. D-galactose transport via ABC system (periplasm), EC 3.6.3.17
   ATP [cytosol] + D-Galactose [periplasm] + H2O [cytosol] => ADP [cytosol] + D-Galactose [cytosol] + H+ [cytosol] + Phosphate [cytosol]
   Genes: NP_bin_25_GM000161 or NP_bin_25_GM001321

19. D-glucose transport via ABC system (periplasm), EC 3.6.3.17
   ATP [cytosol] + D-Glucose [periplasm] + H2O [cytosol] => ADP [cytosol] + D-Glucose [cytosol] + H+ [cytosol] + Phosphate [cytosol]
   Genes: NP_bin_25_GM000161 or (NP_bin_25_GM001448 and NP_bin_25_GM001772)

20. L-glutamine transport via ABC system (periplasm), EC 3.6.3.21
   ATP [cytosol] + L-Glutamine [periplasm] + H2O [cytosol] => ADP [cytosol] + L-Glutamine [cytosol] + H+ [cytosol] + Phosphate [cytosol]
   Genes: NP_bin_25_GM000460 or (NP_bin_25_GM000460 and NP_bin_25_GM001127)

21. L-glutamate transport via ABC system (periplasm), EC 3.6.3.21
   ATP [cytosol] + L-Glutamate [periplasm] + H2O [cytosol] => ADP [cytosol] + L-Glutamate [cytosol] + H+ [cytosol] + Phosphate [cytosol]
   Genes: NP_bin_25_GM000460 or NP_bin_25_GM001526

22. Sn-Glycerol 3-phosphate transport via ABC system (periplasm), EC 3.6.3.20
   ATP [cytosol] + Glycerol 3-phosphate [periplasm] + H2O [cytosol] => ADP [cytosol] + Glycerol 3-phosphate [cytosol] + H+ [cytosol] + Phosphate [cytosol]
   Genes: NP_bin_25_GM000364 or NP_bin_25_GM001772

23. H2O transport via diffusion (periplasm)
   H2O [periplasm] <=> H2O [cytosol]
   Genes: none (spontaneous)

24. Hydrogen transport diffusion (periplasm)
   Hydrogen [periplasm] <=> Hydrogen [cytosol]
   Genes: NP_bin_25_GM001902 (can also be spontaneous)

25. L-leucine transport via ABC system (periplasm)
   ATP [cytosol] + H2O [cytosol] + L-Leucine [periplasm] => ADP [cytosol] + H+ [cytosol] + L-Leucine [cytosol] + Phosphate [cytosol]
   Genes: NP_bin_25_GM000381 or NP_bin_25_GM001037 or NP_bin_25_GM001526 or (NP_bin_25_GM000380 and NP_bin_25_GM001037) or (NP_bin_25_GM001037 and NP_bin_25_GM001039) or (NP_bin_25_GM000380 and NP_bin_25_GM001037 and NP_bin_25_GM001038) or (NP_bin_25_GM000380 and NP_bin_25_GM000381 and NP_bin_25_GM000382 and NP_bin_25_GM000383)

26. Cytosine transport in via proton symport  periplasm
   5-Methylcytosine [periplasm] + H+ [periplasm] => 5-Methylcytosine [cytosol] + H+ [cytosol]

27. Manganese (Mn+2) transport in via proton symport (periplasm)
   H+ [periplasm] + Manganese [periplasm] => H+ [cytosol] + Manganese [cytosol]
   Genes: NP_bin_25_GM000135

28. Nickel transport out via antiport (periplasm)
   H+ [periplasm] + Potassium [periplasm] + Nickel [cytosol] => H+ [cytosol] + Potassium [cytosol] + Nickel [periplasm]
   Genes: NP_bin_25_GM000967

29. Phosphatidate transport via ABC system (n-C14:0, periplasm)
   ATP [cytosol] + H2O [cytosol] + 1,2-ditetradecanoyl-sn-glycerol 3-phosphate [cytosol] => ADP [cytosol] + H+ [cytosol] + 1,2-ditetradecanoyl-sn-glycerol 3-phosphate [periplasm] + Phosphate [cytosol]
   Genes: NP_bin_25_GM000844 or NP_bin_25_GM001318

30. Phosphatidate transport via ABC system (n-C16:0, periplasm)
   ATP [cytosol] + H2O [cytosol] + 1,2-dihexadecanoyl-sn-glycerol 3-phosphate [cytosol] => ADP [cytosol] + H+ [cytosol] + 1,2-dihexadecanoyl-sn-glycerol 3-phosphate [periplasm] + Phosphate [cytosol]
   Genes: NP_bin_25_GM000844 or NP_bin_25_GM001318

31. Phosphatidylglycerol transport via ABC system (n-C16:1, periplasm)
   ATP [cytosol] + H2O [cytosol] + Phosphatidylglycerol (dihexadec-9-enoyl, n-C16:1) [cytosol] => ADP [cytosol] + H+ [cytosol] + Phosphatidylglycerol (dihexadec-9-enoyl, n-C16:1) [periplasm] + Phosphate [cytosol]
   Genes: NP_bin_25_GM000844 or NP_bin_25_GM001318

32. Phosphatidylglycerophosphate transport via ABC system (n-C12:0, periplasm)
   ATP [cytosol] + H2O [cytosol] + Phosphatidylglycerophosphate (didodecanoyl, n-C12:0) [cytosol] => ADP [cytosol] + H+ [cytosol] + Phosphatidylglycerophosphate (didodecanoyl, n-C12:0) [periplasm] + Phosphate [cytosol]
   Genes: NP_bin_25_GM000844 or NP_bin_25_GM001318

33. Phosphatidylglycerophosphate transport via ABC system (n-C16:1, periplasm)
   ATP [cytosol] + H2O [cytosol] + Phosphatidylglycerophosphate (dihexadec-9-enoyl, n-C16:1) [cytosol] => ADP [cytosol] + H+ [cytosol] + Phosphatidylglycerophosphate (dihexadec-9-enoyl, n-C16:1) [periplasm] + Phosphate [cytosol]
   Genes: NP_bin_25_GM000844 or NP_bin_25_GM001318

34. Phosphate transport in via three Na+ symporter (periplasm)
   3 Sodium [periplasm] + Phosphate [periplasm] => 3 Sodium [cytosol] + Phosphate [cytosol]
   Genes: NP_bin_25_GM000872

35. Propanol transport in via proton symport (periplasm)
   H+ [periplasm] + 1-Propanol [periplasm] => H+ [cytosol] + 1-Propanol [cytosol]

36. L-proline transport via ABC system (periplasm)
   ATP [cytosol] + H2O [cytosol] + L-Proline [periplasm] => ADP [cytosol] + H+ [cytosol] + Phosphate [cytosol] + L-Proline [cytosol]
   Genes: NP_bin_25_GM000381 or NP_bin_25_GM001526

37. Putrescine transport via ABC system (periplasm), EC 3.6.3.31
   ATP [cytosol] + H2O [cytosol] + Putrescine [periplasm] => ADP [cytosol] + H+ [cytosol] + Phosphate [cytosol] + Putrescine [cytosol]
   Genes: NP_bin_25_GM000155 or NP_bin_25_GM000364 or NP_bin_25_GM001767 or NP_bin_25_GM001772 or (NP_bin_25_GM000154 and NP_bin_25_GM000653) or (NP_bin_25_GM000155 and NP_bin_25_GM000653) or (NP_bin_25_GM000155 and NP_bin_25_GM001772)

38. Putrescine/ornithine antiporter (periplasm)
   Ornithine [cytosol] + Putrescine [periplasm] <=> Ornithine [periplasm] + Putrescine [cytosol]

39. Ornithine transport via ABC system (periplasm), EC 3.6.3.21
   ATP [cytosol] + H2O [cytosol] + Ornithine [periplasm] => ADP [cytosol] + H+ [cytosol] + Ornithine [cytosol] + Phosphate [cytosol]
   Genes: NP_bin_25_GM000460

40. D-ribose transport via ABC system (periplasm), EC 3.6.3.17
   ATP [cytosol] + H2O [cytosol] + D-Ribose [periplasm] => ADP [cytosol] + H+ [cytosol] + Phosphate [cytosol] + D-Ribose [cytosol]
   Genes: NP_bin_25_GM001321 or NP_bin_25_GM001756 or (NP_bin_25_GM000160 and NP_bin_25_GM000161) or (NP_bin_25_GM000161 and NP_bin_25_GM001343) or (NP_bin_25_GM001343 and NP_bin_25_GM001756)

41. Sulfite transport via ABC system (periplasm)
   ATP [cytosol] + H2O [cytosol] + Sulfite [periplasm] => ADP [cytosol] + H+ [cytosol] + Phosphate [cytosol] + Sulfite [cytosol]
   Genes: NP_bin_25_GM001772

42. L-threonine transport via ABC system (periplasm)
   ATP [cytosol] + H2O [cytosol] + L-Threonine [periplasm] => ADP [cytosol] + H+ [cytosol] + Phosphate [cytosol] + L-Threonine [cytosol]
   Genes: NP_bin_25_GM001037 or (NP_bin_25_GM001037 and NP_bin_25_GM001039) or (NP_bin_25_GM000380 and NP_bin_25_GM001037 and NP_bin_25_GM001038)

43. L-valine transport via ABC system (periplasm)
   ATP [cytosol] + H2O [cytosol] + L-Valine [periplasm] => ADP [cytosol] + H+ [cytosol] + Phosphate [cytosol] + L-Valine [cytosol]
   Genes: NP_bin_25_GM001037 or NP_bin_25_GM001526 or (NP_bin_25_GM000380 and NP_bin_25_GM001037) or (NP_bin_25_GM001037 and NP_bin_25_GM001039) or (NP_bin_25_GM000380 and NP_bin_25_GM001037 and NP_bin_25_GM001038) or (NP_bin_25_GM000380 and NP_bin_25_GM000381 and NP_bin_25_GM000382 and NP_bin_25_GM000383)

44. D-xylose transport via ABC system (periplasm)
   ATP [cytosol] + H2O [cytosol] + D-Xylose [periplasm] => ADP [cytosol] + H+ [cytosol] + Phosphate [cytosol] + D-Xylose [cytosol]
   Genes: NP_bin_25_GM001755 and NP_bin_25_GM001756 and NP_bin_25_GM001757

45. Zinc transport out via antiport (periplasm)
   H+ [periplasm] + Potassium [periplasm] + Zinc [cytosol] => H+ [cytosol] + Potassium [cytosol] + Zinc [periplasm]
   Genes: NP_bin_25_GM000967

46. Glutathione export via ABC system (cytoplasm to periplasm)
   ATP [cytosol] + Reduced glutathione [cytosol] + H2O [cytosol] => ADP [cytosol] + Reduced glutathione [periplasm] + H+ [cytosol] + Phosphate [cytosol]
   Genes: NP_bin_25_GM000844

47. Reduced glutathione via ABC system (periplasm)
   ATP [cytosol] + Reduced glutathione [periplasm] + H2O [cytosol] => ADP [cytosol] + Reduced glutathione [cytosol] + H+ [cytosol] + Phosphate [cytosol]
   Genes: (NP_bin_25_GM000051 and NP_bin_25_GM000821 and NP_bin_25_GM001203) or (NP_bin_25_GM000820 and NP_bin_25_GM000821 and NP_bin_25_GM001203)

48. Spermidine transport via ABC system (periplasm), EC 3.6.3.31
   ATP [cytosol] + H2O [cytosol] + Spermidine [periplasm] => ADP [cytosol] + H+ [cytosol] + Phosphate [cytosol] + Spermidine [cytosol]
   Genes: NP_bin_25_GM000364 or NP_bin_25_GM001767 or NP_bin_25_GM001772 or (NP_bin_25_GM000154 and NP_bin_25_GM000653)

49. Spermidine transport out via proton antiport (periplasm)
   H+ [periplasm] + Spermidine [cytosol] => H+ [cytosol] + Spermidine [periplasm]

Genes: NP_bin_25_GM000184, NP_bin_25_GM000183, NP_bin_25_GM000820, NP_bin_25_GM000051, NP_bin_25_GM000230, NP_bin_25_GM000821, NP_bin_25_GM000822, NP_bin_25_GM001415, NP_bin_25_GM000477, NP_bin_25_GM001203, NP_bin_25_GM000460, NP_bin_25_GM001526, NP_bin_25_GM001127, NP_bin_25_GM000967, NP_bin_25_GM000380, NP_bin_25_GM001037, NP_bin_25_GM000364, NP_bin_25_GM001772, NP_bin_25_GM000161, NP_bin_25_GM001321, NP_bin_25_GM001448, NP_bin_25_GM000844, NP_bin_25_GM001902, NP_bin_25_GM000381, NP_bin_25_GM001039, NP_bin_25_GM001038, NP_bin_25_GM000382, NP_bin_25_GM000383, NP_bin_25_GM000135, NP_bin_25_GM001318, NP_bin_25_GM000872, NP_bin_25_GM000155, NP_bin_25_GM001767, NP_bin_25_GM000154, NP_bin_25_GM000653, NP_bin_25_GM001756, NP_bin_25_GM000160, NP_bin_25_GM001343, NP_bin_25_GM001755, NP_bin_25_GM001757

Subsystem: Transport, Inner Membrane